Cardiolipin Biosynthesis CL(i-14:0/i-16:0/i-22:0/i-20:0) (SMP0063257, PW064216)

Organism: Homo sapiens
Category: Disease

Description:
Cardiolipin (CL) is an important component of the inner mitochondrial membrane where it constitutes about 20% of the total lipid composition. It is essential for the optimal function of numerous enzymes that are involved in mitochondrial energy metabolism. (Wikipedia) Cardiolipin biosynthesis occurs mainly in the mitochondria, but there also exists an alternative synthesis route for CDP-diacylglycerol that takes place in the endoplasmic reticulum. This second route may supplement this pathway. All membrane-localized enzymes are coloured dark green in the image. First, dihydroxyacetone phosphate (or glycerone phosphate) from glycolysis is used by the cytosolic enzyme glycerol-3-phosphate dehydrogenase [NAD(+)] to synthesize sn-glycerol 3-phosphate. Second, the mitochondrial outer membrane enzyme glycerol-3-phosphate acyltransferase esterifies an acyl-group to the sn-1 position of sn-glycerol 3-phosphate to form 1-acyl-sn-glycerol 3-phosphate (lysophosphatidic acid or LPA). Third, the enzyme 1-acyl-sn-glycerol-3-phosphate acyltransferase converts LPA into phosphatidic acid (PA or 1,2-diacyl-sn-glycerol 3-phosphate) by esterifying an acyl-group to the sn-2 position of the glycerol backbone. PA is then transferred to the inner mitochondrial membrane to continue cardiolipin synthesis. Fourth, magnesium-dependent phosphatidate cytidylyltransferase catalyzes the conversion of PA into CDP-diacylglycerol. Fifth, CDP-diacylglycerol--glycerol-3-phosphate 3-phosphatidyltransferase synthesizes phosphatidylglycerophosphate (PGP). Sixth, phosphatidylglycerophosphatase and protein-tyrosine phosphatase dephosphorylates PGP to form phosphatidylglycerol (PG). Last, cardiolipin synthase catalyzes the synthesis of cardiolipin by transferring a phosphatidyl group from a second CDP-diacylglycerol to PG. It requires a divalent metal cation cofactor. Newly synthesized cardiolipins undergo remodeling, a process carried out by the enzyme tafazzin. A mutated tafazzin gene disrupts this post-synthetic remodeling and causes Barth syndrome (BTHS), an X-linked human disease (PMID: 16973164). BTHS patients seem to lack acyl specificity and consequently, many potential cardiolipin species can exist (PMID: 16226238).

Proteins:
Phosphatidate cytidylyltransferase 2 (CDS2, O95674); Cardiolipin synthase (CRLS1, Q9UJA2); CDP-diacylglycerol--glycerol-3-phosphate 3-phosphatidyltransferase, mitochondrial (PGS1, Q32NB8); Glycerol-3-phosphate acyltransferase 1, mitochondrial (GPAM, Q9HCL2); Glycerol-3-phosphate dehydrogenase [NAD(+)], cytoplasmic (GPD1, P21695); Phosphatidylglycerophosphatase and protein-tyrosine phosphatase 1 (PTPMT1, Q8WUK0); 1-acyl-sn-glycerol-3-phosphate acyltransferase epsilon (AGPAT5, Q9NUQ2)

Metabolites:
CDP-DG(i-14:0/i-16:0); CDP-DG(i-22:0/i-20:0); CL(i-14:0/i-16:0/i-22:0/i-20:0); Coenzyme A; Cytidine monophosphate; Cytidine triphosphate; Dihydroxyacetone phosphate; Glycerol 3-phosphate; Hydrogen Ion; Isohexadecanoyl-CoA; Isotetradecanoyl-CoA; LPA(i-14:0/0:0); NAD; NADH; PA(i-14:0/i-16:0); PG(i-14:0/i-16:0); PGP(i-14:0/i-16:0); Phosphate; Pyrophosphate; Water

Reactions:
1. NADH + Dihydroxyacetone phosphate + Hydrogen Ion => NAD + Glycerol 3-phosphate; enzyme: Glycerol-3-phosphate dehydrogenase [NAD(+)], cytoplasmic (GPD1)
2. Isotetradecanoyl-CoA + Glycerol 3-phosphate => Coenzyme A + LPA(i-14:0/0:0); enzyme: Glycerol-3-phosphate acyltransferase 1, mitochondrial (GPAM)
3. LPA(i-14:0/0:0) + Isohexadecanoyl-CoA => Coenzyme A + PA(i-14:0/i-16:0); enzyme: 1-acyl-sn-glycerol-3-phosphate acyltransferase epsilon (AGPAT5)
4. Cytidine triphosphate + PA(i-14:0/i-16:0) => CDP-DG(i-14:0/i-16:0) + Pyrophosphate; enzyme: Phosphatidate cytidylyltransferase 2 (CDS2); EC 2.7.7.41
5. CDP-DG(i-14:0/i-16:0) + Glycerol 3-phosphate => Cytidine monophosphate + PGP(i-14:0/i-16:0); enzyme: CDP-diacylglycerol--glycerol-3-phosphate 3-phosphatidyltransferase, mitochondrial (PGS1); EC 2.7.8.5
6. Water + PGP(i-14:0/i-16:0) => PG(i-14:0/i-16:0) + Phosphate; enzyme: Phosphatidylglycerophosphatase and protein-tyrosine phosphatase 1 (PTPMT1)
7. PG(i-14:0/i-16:0) + CDP-DG(i-22:0/i-20:0) => Cytidine monophosphate + CL(i-14:0/i-16:0/i-22:0/i-20:0); enzyme: Cardiolipin synthase (CRLS1)

Linked pathways:
Glycolysis via Dihydroxyacetone phosphate

References:
PMID 16678169, PMID 21173190, PMID 22409430, PMID 18238778, PMID 16460752, PMID 24549054, PMID 7772607, PMID 14702039, PMID 17974005